Pathway: Streptomycin biosynthesis - Streptomyces sp. CdTB01
KEGG pathway scx00521
Organism: Streptomyces sp. CdTB01 (Prokaryotes > Bacteria > Actinomycetota > Streptomyces)
Derived from the reference map by orthology, which does not show that the pathway is active here.
Class: Metabolism > Biosynthesis of other secondary metabolites

Streptomycin is an aminocyclitol-aminoglycoside antibiotic produced by Streptomyces griseus. Streptomycin consists of aminocyclitol (streptidine), 6-deoxyhexose (streptose), and N-methyl-L-glucosamine moieties, which are formed by independent biosynthetic pathways. All of the moieties are derived from D-glucose. The streptidine moiety is synthesized via myo-inositol, which is then oxidized at C-1 and transaminated to give scyllo-inosamine. After phosphorylation, the compound is transamidinated by arginine. The same procedure is repeated at the C-3 position. The streptose moiety is made from D-glucose via a dTDP-glucose pathway. The exact biosynthetic route for the N-methyl-L-glucosamine moiety is unknown, though the biosynthetic gene cluster have been proposed.

dTDP-L-Rha biosynthesis, Glc-1P => dTDP-L-Rha (module M00793, complete in this genome):
(1) D-Glucose 1-phosphate => dTDP-glucose. dTTP + D-Glucose 1-phosphate <=> Diphosphate + dTDP-glucose (R02328, EC 2.7.7.24). Catalysed by glucose-1-phosphate thymidylyltransferase: AS200_01185, AS200_07375, AS200_43750.
(2) dTDP-glucose => dTDP-4-oxo-6-deoxy-D-glucose. dTDP-glucose <=> dTDP-4-oxo-6-deoxy-D-glucose + H2O (R06513, EC 4.2.1.46). Catalysed by dTDP-glucose 4,6-dehydratase: AS200_01285, AS200_02150, AS200_06060, AS200_22740, AS200_43745.
(3) dTDP-4-oxo-6-deoxy-D-glucose <=> dTDP-4-dehydro-beta-L-rhamnose (R06514, EC 5.1.3.13). Catalysed by dTDP-4-dehydrorhamnose 3,5-epimerase: AS200_06045, AS200_43760.
(4) dTDP-4-dehydro-beta-L-rhamnose => dTDP-L-rhamnose. dTDP-L-rhamnose + NADP+ <=> dTDP-4-dehydro-beta-L-rhamnose + NADPH + H+ (R02777, EC 1.1.1.133). Catalysed by dTDP-4-dehydrorhamnose reductase: AS200_06055, AS200_42675, AS200_43740.

Further reactions:
  D-Glucose 1-phosphate <=> D-Glucose 6-phosphate (R08639, EC 5.4.2.2). Catalysed by phosphoglucomutase: AS200_05520.
  D-Glucose 6-phosphate <=> 1D-myo-Inositol 3-phosphate (R07324, EC 5.5.1.4). Catalysed by myo-inositol-1-phosphate synthase: AS200_23545.
  1D-myo-Inositol 3-phosphate => myo-Inositol. 1D-myo-Inositol 3-phosphate + H2O <=> myo-Inositol + Orthophosphate (R01187, EC 3.1.3.25). Catalysed by myo-inositol-1(or 4)-monophosphatase: AS200_03410, AS200_12750, AS200_37635.
  myo-Inositol => 2,4,6/3,5-Pentahydroxycyclohexanone. myo-Inositol + NAD+ <=> 2,4,6/3,5-Pentahydroxycyclohexanone + NADH + H+ (R01183, EC 1.1.1.18). Catalysed by myo-inositol 2-dehydrogenase / D-chiro-inositol 1-dehydrogenase: AS200_08410, AS200_08430, AS200_11200.
  D-Glucose => D-Glucose 6-phosphate. ATP + D-Glucose <=> ADP + D-Glucose 6-phosphate (R00299, EC 2.7.1.2). Catalysed by glucokinase: AS200_11190, AS200_25405, AS200_32260, AS200_38440.

Modules complete in this genome:
  dTDP-L-Rha biosynthesis, Glc-1P => dTDP-L-Rha (M00793)
